sucrose degradation IV (sucrose phosphorylase) in an organism or community that the file does not name
Subsystem of C_beijerinckii_791 (DriesClose/Validation-PaRMMoSaHN), a genome-scale metabolic model of an organism or community that the file does not name. It holds 13 reactions and 5 genes.

1. sucrose:phosphate alpha-D-glucosyltransferase, EC 2.4.1.7
   Phosphate + Sucrose → Glucose-1-phosphate + D-Fructose  (cytosol)
   Genes: HFBJIN_22460

2. ATP:D-fructose 6-phosphotransferase, EC 2.7.1.4
   ATP + D-Fructose → H+ + ADP + D-fructose-6-phosphate  (cytosol)
   Genes: HFBJIN_19815

3. D-glucose-6-phosphate aldose-ketose-isomerase, EC 5.3.1.9
   D-glucose-6-phosphate ⇌ D-fructose-6-phosphate  (cytosol)
   Genes: HFBJIN_01820

4. beta-D-Glucose 6-phosphate ketol-isomerase, EC 5.3.1.9
   beta-D-Glucose 6-phosphate ⇌ D-fructose-6-phosphate  (cytosol)
   Genes: HFBJIN_01820

5. ATP:D-fructose 6-phosphotransferase, EC 2.7.1.4
   ATP + D-Fructose → H+ + ADP + 6-O-phosphonato-beta-D-fructofuranose  (cytosol)
   Genes: HFBJIN_19815

6. alpha-D-Glucose 6-phosphate ketol-isomerase, EC 5.3.1.9
   6-O-phosphonato-alpha-D-glucopyranose ⇌ 6-O-phosphonato-beta-D-fructofuranose  (cytosol)
   Genes: HFBJIN_01820

7. alpha-D-Glucose 1-phosphate 1,6-phosphomutase, EC 5.4.2.2, 2.7.5.1
   Glucose-1-phosphate ⇌ D-glucose-6-phosphate  (cytosol)
   Genes: HFBJIN_05355

8. alpha-D-Glucose 6-phosphate ketol-isomerase, EC 5.3.1.9
   D-glucose-6-phosphate ⇌ beta-D-Glucose 6-phosphate  (cytosol)
   Genes: HFBJIN_01820

9. alpha-D-glucose 1,6-phosphomutase, EC 5.4.2.2, 2.7.5.1
   Glucose-1-phosphate ⇌ beta-D-Glucose 6-phosphate  (cytosol)
   Genes: HFBJIN_05355

10. D-Ribose 1,5-phosphomutase, EC 5.4.2.7, 2.7.5.6
   Ribose 1-phosphate ⇌ ribose-5-phosphate  (cytosol)
   Genes: HFBJIN_05355 or HFBJIN_16230

11. alpha-D-Hexose 1-phosphate 1,6-phosphomutase, EC 5.4.2.2, 2.7.5.1
   alpha-D-Hexose 1-phosphate ⇌ alpha-D-Hexose 6-phosphate  (cytosol)
   Genes: HFBJIN_05355

12. D-Ribose 1,5-phosphomutase, EC 5.4.2.7, 2.7.5.6
   Ribose 1-phosphate ⇌ alpha-D-Ribose 5-phosphate  (cytosol)
   Genes: HFBJIN_05355 or HFBJIN_16230

13. ATP:D-fructose 6-phosphotransferase, EC 2.7.1.4
   ATP + FRUCTOSE → H+ + ADP + 6-O-phosphonato-beta-D-fructofuranose  (cytosol)
   Genes: HFBJIN_19815